1882761.0 (lanl/friendlyNets): Citrate cycle (TCA cycle)
Organism: Bacillus sp. OK048
10 reactions and 16 genes.
The model file names no subsystems; reactions are grouped by the subsystem or pathway that their identifiers have in BiGG, VMH, KEGG or MetaCyc, so a group may be only a fragment of its pathway.

- ATP + Pyruvate + H2CO3 -> ADP + Phosphate + Oxaloacetate + H+ in the cytosol. Pyruvate:carbon-dioxide ligase (ADP-forming) (EC 6.4.1.1), encoded by SDM05096.1.
- NAD + L-Malate <-> NADH + Oxaloacetate + H+ in the cytosol. (S)-malate:NAD+ oxidoreductase (EC 1.1.1.299, 1.1.1.37), encoded by SDM26068.1.
- H2O + Acetyl-CoA + Oxaloacetate -> CoA + H+ + Citrate in the cytosol. acetyl-CoA:oxaloacetate C-acetyltransferase (thioester-hydrolysing) (EC 2.3.3.1, 2.3.3.16, 2.3.3.3), encoded by SDM26118.1.
- Citrate <-> H2O + cis-Aconitate in the cytosol. citrate hydro-lyase (cis-aconitate-forming) (EC 4.2.1.3, 4.2.1.4), encoded by SDN29360.1.
- Isocitrate <-> cis-Aconitate + H2O in the cytosol. isocitrate hydro-lyase (cis-aconitate-forming) (EC 4.2.1.3), encoded by SDN29360.1.
- ATP + CoA + Succinate -> Succinyl-CoA + ADP + Phosphate in the cytosol. Succinate:CoA ligase (ADP-forming) (EC 6.2.1.5), encoded by SDM01955.1 and SDM01976.1.
- L-Malate <-> H2O + Fumarate in the cytosol. (S)-malate hydro-lyase (fumarate-forming) (EC 4.2.1.2), encoded by SDN12127.1 or SDN39681.1 or SDN39652.1 or SDM56665.1.
- NADP + Isocitrate <-> NADPH + H+ + Oxalosuccinate in the cytosol. Isocitrate:NADP+ oxidoreductase (decarboxylating) (EC 1.1.1.42), encoded by SDM26091.1.
- Oxalosuccinate + H+ -> 2-Oxoglutarate + CO2 in the cytosol. oxalosuccinate carboxy-lyase (2-oxoglutarate-forming) (EC 1.1.1.42, 4.1.1.-), encoded by SDM26091.1.
- CoA + 2-Oxoglutarate + 2 Oxidizedferredoxin -> CO2 + H+ + Succinyl-CoA + 2 Reducedferredoxin in the cytosol. 2-oxoglutarate:ferredoxin oxidoreductase (decarboxylating) (EC 1.2.7.3), encoded by SDN11109.1 or SDM00203.1 or SDN11135.1 or SDM00233.1 or SDM00233.1 or SDN11081.1.

Genes: SDM26091.1, SDM05096.1, SDM26068.1, SDM01955.1, SDM01976.1, SDN12127.1, SDN39681.1, SDN39652.1, SDM56665.1, SDN29360.1, SDM26118.1, SDN11109.1, SDM00203.1, SDN11135.1, SDM00233.1, SDN11081.1